Porphyrin and chlorophyll metabolism in Collinsella aerofaciens
Subsystem of 74426.49 (emmamglass/PATHGENN), a genome-scale metabolic model of Collinsella aerofaciens. It holds 35 reactions and 31 genes.
The model file names no subsystems; reactions are grouped by the subsystem or pathway that their identifiers have in BiGG, VMH, KEGG or MetaCyc, so a group may be only a fragment of its pathway.
Gene identifiers with a prefix, such as caer:CSV91_02665, appear to be sequence matches in KEGG and can belong to other species.

1. S-Adenosyl-L-Methionine:1-Precorrin-6Y C5,15-Methyltransferase (C-12-Decarboxylating), EC 2.1.1.132
   Precorrin 6B + 2 S-Adenosyl-L-methionine <=> Precorrin 8 + CO2 + 2 S-Adenosyl-homocysteine + 2 H+  (cytosol)
   Genes: caer:CSV91_02665

2. S-Adenosyl-L-Methionine:Cobalt-Precorrin-5B (C1)-Methyltransferase, EC 2.1.1.195
   S-Adenosyl-L-methionine + Cobalt-precorrin 5B <=> Cobalt-precorrin 6 + S-Adenosyl-homocysteine + H+  (cytosol)
   Genes: fpr:FP2_02770 or pth:PTH_0951 or caer:CSV91_02645

3. S-adenosyl-L-methionine:precorrin-4 C11 methyltransferase, EC 2.1.1.133
   Precorrin 4 + S-Adenosyl-L-methionine <=> Precorrin 5 + S-Adenosyl-homocysteine + H+  (cytosol)
   Genes: caer:CSV91_02640

4. Precorrin-4 C11-Methyltransferase, EC 2.1.1.133
   Cobalt-precorrin 4 + S-Adenosyl-L-methionine <=> Cobalt-precorrin 5 + S-Adenosyl-homocysteine  (cytosol)
   Genes: caer:CSV91_02640

5. Uroporphyrinogen Methyltransferase, EC 2.1.1.107
   UroporphyrinogenIII + 2 S-Adenosyl-L-methionine <=> Precorrin 2 + 2 S-Adenosyl-homocysteine + H+  (cytosol)
   Genes: nor:FA702_08895

6. S-Adenosyl-L-methionine:precorrin-3B C17-methyltransferase, EC 2.1.1.131
   Precorrin 3B + S-Adenosyl-L-methionine <=> Precorrin 4 + S-Adenosyl-homocysteine + 2 H+  (cytosol)
   Genes: caer:CSV91_02660

7. precorrin-3B C17-methyltransferase, EC 2.1.1.131
   Cobalt-precorrin 3 + S-Adenosyl-L-methionine <=> Cobalt-precorrin 4 + S-Adenosyl-homocysteine + H+  (cytosol)
   Genes: caer:CSV91_02660

8. S-Adenosyl-L-methionine:precorrin-4 C20-methyltransferase, EC 2.1.1.130
   S-Adenosyl-L-methionine + Precorrin 2 <=> Precorrin 3A + S-Adenosyl-homocysteine + H+  (cytosol)
   Genes: caer:CSV91_02650

9. S-adenosyl-L-methionine:cobalt-factor-II C20-methyltransferase, EC 2.1.1.151
   S-Adenosyl-L-methionine + Cobalt-precorrin 2 <=> Cobalt-factor III + S-Adenosyl-homocysteine + H+  (cytosol)
   Genes: caer:CSV91_02650

10. Cobalt-Precorrin5A Hydrolase, EC 3.7.1.12
   H2O + Cobalt-precorrin 5 <=> H+ + Acetaldehyde + Cobalt-precorrin 5B  (cytosol)
   Genes: caer:CSV91_02655

11. precorrin-6A reductase, EC 1.3.1.54
   NADPH + 2 H+ + Cobalt-precorrin 6 <=> Cobalt-precorrin 6B + NADP  (cytosol)
   Genes: caer:CSV91_02720

12. Precorrin 8X 11,12-methylmutase, EC 5.4.1.2, 5.4.99.61
   3 H+ + Precorrin 8 <=> Hydrogenobyrinate  (cytosol)
   Genes: caer:CSV91_02715

13. rxn06887, EC 6.3.5.9
   2 H2O + 2 ATP + 2 L-Glutamine + Hydrogenobyrinate <=> Hydrogenobyrinate diamide + 2 ADP + 2 Phosphate + 2 L-Glutamate + 2 H+  (cytosol)
   Genes: caer:CSV91_02670

14. adenosylcobyric acid synthase (glutamine-hydrolysing), EC 6.3.5.10
   Adenosyl cobyrinate diamide + 4 H2O + 4 ATP + 4 L-Glutamine <=> Adenosylcobyric acid + 4 ADP + 4 Phosphate + 4 L-Glutamate + 4 H+  (cytosol)
   Genes: syd:Syncc9605_0766 or caer:CSV91_02705

15. Cobyrinate:L-Glutamine Amido-Ligase (Adp-Forming), EC 6.3.5.11
   2 H2O + 2 ATP + 2 L-Glutamine + Cobyrinate <=> Cob(II)yrinate diamide + 2 ADP + 2 Phosphate + 2 L-Glutamate + 2 H+  (cytosol)
   Genes: caer:CSV91_02670

16. Adenosylcobinamide-Phosphate Synthase, EC 6.3.1.10
   ATP + (R)-1-Aminopropan-2-yl phosphate + Adenosylcobyric acid <=> Adenosyl cobinamide phosphate + ADP + Phosphate + H+  (cytosol)
   Genes: caer:CSV91_02695

17. rxn04413, EC 2.7.1.156
   GTP + Adenosyl cobinamide <=> GDP + H+ + Adenosyl cobinamide phosphate  (cytosol)
   Genes: caer:CSV91_02680

18. Adenosyl cobinamide phosphate guanyltransferase, EC 2.7.7.62
   GTP + Adenosyl cobinamide phosphate <=> Adenosylcobinamide-GDP + PPi  (cytosol)
   Genes: caer:CSV91_02680

19. Cobs, EC 2.7.8.26
   alpha-Ribazole + Adenosylcobinamide-GDP <=> Calomide + H+ + GMP  (cytosol)
   Genes: caer:CSV91_02685

20. Atp:Cob(I)Alamin Co-Beta-Adenosyltransferase, EC 2.5.1.17
   Cbl + ATP <=> Calomide + Triphosphate  (cytosol)
   Genes: caer:CSV91_02710 or caer:CSV91_02380

21. ATP:cobinamide Cobeta-adenosyltransferase, EC 2.5.1.17
   Cobinamide + ATP <=> Triphosphate + Adenosyl cobinamide  (cytosol)
   Genes: caer:CSV91_02710 or caer:CSV91_02380

22. ATP:cob(I)yrinic acid-a,c-diamide Cobeta-adenosyltransferase, EC 2.5.1.17
   Cob(I)yrinate diamide + ATP <=> Adenosyl cobyrinate diamide + Triphosphate  (cytosol)
   Genes: caer:CSV91_02710 or caer:CSV91_02380

23. adenosylcobyric acid:(R)-1-aminopropan-2-ol ligase (ADP-forming), EC 6.3.1.10
   1-Aminopropan-2-ol + ATP + Adenosylcobyric acid <=> Adenosyl cobinamide + ADP + Phosphate + H+  (cytosol)
   Genes: caer:CSV91_02695

24. Adenosyl cobinamide kinase, EC 2.7.1.156
   Adenosyl cobinamide + ATP <=> Adenosyl cobinamide phosphate + ADP + H+  (cytosol)
   Genes: caer:CSV91_02680

25. Anaerobic Cobalt Chelatase, EC 4.99.1.3
   Co2+ + Sirohydrochlorin <=> Cobalt-precorrin 2 + 2 H+  (cytosol)
   Genes: caer:CSV91_02635 or kal:KALB_1452

26. precorrin-8X methylmutase, EC 5.4.1.2, 5.4.99.60
   Cobalt-precorrin 8 <=> Cobyrinate + H+  (cytosol)
   Genes: caer:CSV91_02715

27. L-threonine-O-3-phosphate carboxy-lyase, EC 4.1.1.81
   L-Threonine phosphate + H+ => (R)-1-Aminopropan-2-yl phosphate + CO2  (cytosol)
   Genes: caer:CSV91_02700

28. precorrin-6Y:NADP+ oxidoreductase, EC 1.3.1.54
   NADP + Precorrin 6B <=> Precorrin 6A + NADPH + H+  (cytosol)
   Genes: caer:CSV91_02720

29. CobT, EC 2.4.2.21
   Dimethylbenzimidazole + Nicotinate ribonucleotide <=> H+ + Niacin + alpha-Ribazole 5'-phosphate  (cytosol)
   Genes: caer:CSV91_02675

30. alpha-ribazole 5-phosphate phosphatase, EC 3.1.3.73
   alpha-Ribazole 5'-phosphate + H2O => alpha-Ribazole + Phosphate  (cytosol)
   Genes: caer:CSV91_02690

31. Magnesium-protoporphyrin IX chelatase, EC 6.6.1.1
   Mg + Protoporphyrin + H2O + ATP <=> Mg-protoporphyrin IX + ADP + Phosphate + 3 H+  (cytosol)
   Genes: tid:Thein_1998

32. Coproporphyrinogen-Iii:S-Adenosyl-L-Methionine Oxidoreductase(Decarboxylating), EC 1.3.98.3, 1.3.99.22
   CoproporphyrinogenIII + 2 S-Adenosyl-L-methionine <=> ProtoporphyrinogenIX + 2 5'-Deoxyadenosine + 2 CO2 + 2 L-Methionine  (cytosol)
   Genes: ain:Acin_0922 or caer:CSV91_03305

33. Atp-Dependent Ferredoxin:Protochlorophyllide-A 7,8-Oxidoreductase, EC 1.18.-.-, 1.3.7.7
   Protochlorophyllide + H2O + ATP + H+ <=> Chlorophyllide + ADP + Phosphate  (cytosol)
   Genes: rmm:ROSMUCSMR3_00884

34. Coproporphyrinogen Iii Oxidase, EC 1.3.3.3
   O2 + 2 H+ + CoproporphyrinogenIII => 2 H2O + 2 CO2 + ProtoporphyrinogenIX  (cytosol)
   Genes: fek:C1H87_11565 or oll:CW732_03635

35. (S)-4-Amino-5-oxopentanoate 4,5-aminomutase, EC 5.4.3.8
   L-Glutamate1-semialdehyde <=> 5-Aminolevulinate  (cytosol)
   Genes: ncn:BZZ01_15460

Genes: fpr:FP2_02770, pth:PTH_0951, caer:CSV91_02645, caer:CSV91_02665, caer:CSV91_02635, kal:KALB_1452, caer:CSV91_02715, caer:CSV91_02700, syd:Syncc9605_0766, caer:CSV91_02705, caer:CSV91_02720, caer:CSV91_02640, nor:FA702_08895, caer:CSV91_02695, caer:CSV91_02670, caer:CSV91_02685, caer:CSV91_02655, caer:CSV91_02690, caer:CSV91_02660, caer:CSV91_02710, caer:CSV91_02380, caer:CSV91_02680, caer:CSV91_02675, tid:Thein_1998, caer:CSV91_02650, ain:Acin_0922, caer:CSV91_03305, rmm:ROSMUCSMR3_00884, fek:C1H87_11565, oll:CW732_03635, ncn:BZZ01_15460